Peptidoglycan biosynthesis in Lacticaseibacillus rhamnosus
Subsystem of Lactobacillus rhamnosus strain 541_LRHA (Tjmoutinho/Lactobacillus), a genome-scale metabolic model of Lacticaseibacillus rhamnosus. It holds 7 reactions and 5 genes.
The model file names no subsystems; reactions are grouped by the subsystem or pathway that their identifiers have in BiGG, VMH, KEGG or MetaCyc, so a group may be only a fragment of its pathway.

1. UDP-N-acetylmuramoyl-L-alanyl-D-glutamate:L-lysine gamma-ligase (ADP-forming) (rxn02009_c), EC 6.3.2.7
   ATP + L-Lysine + UDP-N-acetylmuramoyl-L-alanyl-D-glutamate <-> ADP + Phosphate + H+ + UDP-N-acetylmuramoyl-L-alanyl-D-glutamyl-L-lysine  (cytosol)
   Genes: 47715__SBML_DOTkSBML_DOT__peg_._2778

2. Undecaprenyl-diphosphate phosphohydrolase (rxn03901_c), EC 3.6.1.27
   H2O + Bactoprenyl diphosphate -> Phosphate + 2 H+ + Undecaprenylphosphate  (cytosol)
   Genes: 47715__SBML_DOTkSBML_DOT__peg_._1008

3. UDPMurAc(oyl-L-Ala-D-gamma-Glu-L-Lys-D-Ala-D-Ala):undecaprenyl-phosphate phospho-N-acetylmuramoyl-pentapeptide-transferase (rxn03903_c), EC 2.7.8.13
   Undecaprenylphosphate + UDPMurAc(oyl-L-Ala-D-gamma-Glu-L-Lys-D-Ala-D-Ala) <-> UMP + MurAc(oyl-L-Ala-D-gamma-Glu-L-Lys-D-Ala-D-Ala)-diphospho- undecaprenol  (cytosol)
   Genes: 47715__SBML_DOTkSBML_DOT__peg_._397

4. UDP-N-acetylmuramoyl-L-alanyl-gamma-D-glutamyl-meso-2,6-diaminopimeloyl-D-alanyl-D-alanine:undecaprenyl-phosphate phospho-N-acetylmuramoyl-pentapeptide-transferase (rxn03904_c), EC 2.7.8.13
   Undecaprenylphosphate + UDP-N-acetylmuramoyl-L-alanyl-D-glutamyl-6-carboxy-L-lysyl-D-alanyl- D-alanine <-> UMP + Undecaprenyl-diphospho-N-acetylmuramoyl-L-alanyl-D-glutamyl-meso-2-6-diaminopimeloyl-D-alanyl-D-alanine  (cytosol)
   Genes: 47715__SBML_DOTkSBML_DOT__peg_._397

5. UDP-N-acetyl-D-glucosamine:undecaprenyl-diphospho-N-acetylmuramoyl-L-alanyl-gamma-D-glutamyl-meso-2,6-diaminopimeloyl-D-alanyl-D-alanine 4-beta-N-acetylglucosaminlytransferase (rxn03408_c), EC 2.4.1.227
   UDP-N-acetylglucosamine + Undecaprenyl-diphospho-N-acetylmuramoyl-L-alanyl-D-glutamyl-meso-2-6-diaminopimeloyl-D-alanyl-D-alanine <-> UDP + Undecaprenyl-diphospho-N-acetylmuramoyl--N-acetylglucosamine-L-ala-D-glu-meso-2-6-diaminopimeloyl-D-ala-D-ala  (cytosol)
   Genes: 47715__SBML_DOTkSBML_DOT__peg_._399

6. UDP-N-acetyl-D-glucosamine:N-acetyl-alpha-D-muramyl(oyl-L-Ala-gamma-D-Glu-L-Lys-D-Ala-D-Ala)-diphosphoundecaprenol 4-beta-N-acetylglucosaminlytransferase (rxn03933_c), EC 2.4.1.227
   UDP-N-acetylglucosamine + MurAc(oyl-L-Ala-D-gamma-Glu-L-Lys-D-Ala-D-Ala)-diphospho- undecaprenol <-> UDP + Undecaprenyl-diphospho-N-acetylmuramoyl-(N-acetylglucosamine)-L-alanyl-gamma-D-glutamyl-L-lysyl-D-alanyl-D-alanine  (cytosol)
   Genes: 47715__SBML_DOTkSBML_DOT__peg_._399

7. Undecaprenyl-diphospho-N-acetylmuramoyl-(N-acetylglucosamine)-L-alanyl-gamma-D-glutamyl-L-lysyl-D-alanyl-D-alanine:ammonia ligase (ADP-forming) (rxn03407_c), EC 6.3.5.-
   ATP + NH3 + Undecaprenyl-diphospho-N-acetylmuramoyl-(N-acetylglucosamine)-L-alanyl-gamma-D-glutamyl-L-lysyl-D-alanyl-D-alanine -> ADP + Phosphate + H+ + Undecaprenyl-diphospho-N-acetylmuramoyl-(N-acetylglucosamine)-L-alanyl-D-isoglutaminyl-L-lysyl-D-alanyl-D-alanine  (cytosol)
   Genes: 47715__SBML_DOTkSBML_DOT__peg_._440